Peptidoglycan biosynthesis in Pantoea sp. A4
Subsystem of Pantoea_sp_A4 (RamanLab/Metabolic-Modelling-of-the-ISS-Microbiome), a genome-scale metabolic model of Pantoea sp. A4. It holds 3 reactions.
The model file names no subsystems; reactions are grouped by the subsystem or pathway that their identifiers have in BiGG, VMH, KEGG or MetaCyc, so a group may be only a fragment of its pathway.

1. Undecaprenyl-diphosphate phosphohydrolase, EC 3.6.1.27
   Bactoprenyl diphosphate + H2O -> Undecaprenylphosphate + 2 H+ + Phosphate  (cytosol)

2. UDP-N-acetylmuramoyl-L-alanyl-gamma-D-glutamyl-meso-2,6-diaminopimeloyl-D-alanyl-D-alanine:undecaprenyl-phosphate phospho-N-acetylmuramoyl-pentapeptide-transferase, EC 2.7.8.13
   Undecaprenylphosphate + UDP-N-acetylmuramoyl-L-alanyl-D-glutamyl-6-carboxy-L-lysyl-D-alanyl- D-alanine -> Undecaprenyl-diphospho-N-acetylmuramoyl-L-alanyl-D-glutamyl-meso-2-6-diaminopimeloyl-D-alanyl-D-alanine + UMP  (cytosol)

3. UDP-N-acetyl-D-glucosamine:undecaprenyl-diphospho-N-acetylmuramoyl-L-alanyl-gamma-D-glutamyl-meso-2,6-diaminopimeloyl-D-alanyl-D-alanine 4-beta-N-acetylglucosaminlytransferase, EC 2.4.1.227
   UDP-N-acetylglucosamine + Undecaprenyl-diphospho-N-acetylmuramoyl-L-alanyl-D-glutamyl-meso-2-6-diaminopimeloyl-D-alanyl-D-alanine -> UDP + Undecaprenyl-diphospho-N-acetylmuramoyl--N-acetylglucosamine-L-ala-D-glu-meso-2-6-diaminopimeloyl-D-ala-D-ala  (cytosol)